starch synthesis in an organism or community that the file does not name
Subsystem of Model Exported from COBRA Toolbox (emilpaulitz/PCM), a genome-scale metabolic model of an organism or community that the file does not name. It holds 17 reactions and 9 genes.

- Adenosine 5-triphosphate + H+, proton + Glucose 1-phosphate + 0.208739 prot_G00139 + 0.268301 prot_P55230 -> Diphosphate, Pyrophosphate + ADP-Glucose in the chloroplast. G1P adenylyltransferase (EC 2.7.7.27), encoded by At1g27680 and ATws_4_1G14510. Rhea 12120, 12121; KEGG R00948; MetaNetX MNXR145051.
- H2O, water + ADP-Glucose + 0.0611186 prot_G00755 -> Adenosine 5-diphosphate + H+, proton + Starch, X+1 glucose units in the chloroplast. starch synthase (EC 2.4.1.21), encoded by ATws_4_3G10200. KEGG R06049.
- Adenosine 5-triphosphate + H+, proton + Glucose 1-phosphate + 0.220789 prot_G01277 + 0.268301 prot_P55230 -> Diphosphate, Pyrophosphate + ADP-Glucose in the chloroplast. G1P adenylyltransferase (EC 2.7.7.27), encoded by At1g27680 and ATws_4_5G47110. Rhea 12120, 12121; KEGG R00948; MetaNetX MNXR145051.
- H2O, water + ADP-Glucose + 0.08253 prot_G01156 -> Adenosine 5-diphosphate + H+, proton + Starch, X+1 glucose units in the chloroplast. starch synthase (EC 2.4.1.21), encoded by ATws_4_4G25760. KEGG R06049.
- Adenosine 5-triphosphate + H+, proton + Glucose 1-phosphate + 0.208739 prot_G00139 + 0.227572 prot_G00442 -> Diphosphate, Pyrophosphate + ADP-Glucose in the chloroplast. G1P adenylyltransferase (EC 2.7.7.27), encoded by ATws_4_1G14510 and ATws_4_2G21380. Rhea 12120, 12121; KEGG R00948; MetaNetX MNXR145051.
- H2O, water + ADP-Glucose + 0.0503312 prot_G01323 -> Adenosine 5-diphosphate + H+, proton + Starch, X+1 glucose units in the chloroplast. starch synthase (EC 2.4.1.21), encoded by ATws_4_5G30930. KEGG R06049.
- Adenosine 5-triphosphate + H+, proton + Glucose 1-phosphate + 0.208739 prot_G00139 + 0.224925 prot_G01383 -> Diphosphate, Pyrophosphate + ADP-Glucose in the chloroplast. G1P adenylyltransferase (EC 2.7.7.27), encoded by ATws_4_1G14510 and ATws_4_5G26730. Rhea 12120, 12121; KEGG R00948; MetaNetX MNXR145051.
- ADP-Glucose + 0.0611186 prot_G00755 + Starch, X+1 glucose units -> Adenosine 5-diphosphate + H+, proton + Starch, X+2 glucose units in the chloroplast. starch synthase (EC 2.4.1.21), encoded by ATws_4_3G10200. KEGG R06049.
- Adenosine 5-triphosphate + H+, proton + Glucose 1-phosphate + 0.227572 prot_G00442 + 0.220789 prot_G01277 -> Diphosphate, Pyrophosphate + ADP-Glucose in the chloroplast. G1P adenylyltransferase (EC 2.7.7.27), encoded by ATws_4_2G21380 and ATws_4_5G47110. Rhea 12120, 12121; KEGG R00948; MetaNetX MNXR145051.
- ADP-Glucose + 0.08253 prot_G01156 + Starch, X+1 glucose units -> Adenosine 5-diphosphate + H+, proton + Starch, X+2 glucose units in the chloroplast. starch synthase (EC 2.4.1.21), encoded by ATws_4_4G25760. KEGG R06049.
- Adenosine 5-triphosphate + H+, proton + Glucose 1-phosphate + 0.220789 prot_G01277 + 0.224925 prot_G01383 -> Diphosphate, Pyrophosphate + ADP-Glucose in the chloroplast. G1P adenylyltransferase (EC 2.7.7.27), encoded by ATws_4_5G26730 and ATws_4_5G47110. Rhea 12120, 12121; KEGG R00948; MetaNetX MNXR145051.
- ADP-Glucose + 0.0503312 prot_G01323 + Starch, X+1 glucose units -> Adenosine 5-diphosphate + H+, proton + Starch, X+2 glucose units in the chloroplast. starch synthase (EC 2.4.1.21), encoded by ATws_4_5G30930. KEGG R06049.
- ADP-Glucose + 0.0611186 prot_G00755 + Starch, X+2 glucose units -> Adenosine 5-diphosphate + H+, proton + Starch, X+3 glucose units in the chloroplast. starch synthase (EC 2.4.1.21), encoded by ATws_4_3G10200. KEGG R06049.
- ADP-Glucose + 0.08253 prot_G01156 + Starch, X+2 glucose units -> Adenosine 5-diphosphate + H+, proton + Starch, X+3 glucose units in the chloroplast. starch synthase (EC 2.4.1.21), encoded by ATws_4_4G25760. KEGG R06049.
- ADP-Glucose + 0.0503312 prot_G01323 + Starch, X+2 glucose units -> Adenosine 5-diphosphate + H+, proton + Starch, X+3 glucose units in the chloroplast. starch synthase (EC 2.4.1.21), encoded by ATws_4_5G30930. KEGG R06049.
- beta-D-glucose 6-phosphate + 0.0395638 prot_G01326 -> Glucose 1-phosphate in the chloroplast. Phosphoglucomutase (EC 5.4.2.2), encoded by ATws_4_5G50410. KEGG R08639; MetaNetX MNXR145962.
- Glucose 1-phosphate + 0.11664 prot_G01326 -> beta-D-glucose 6-phosphate in the chloroplast. Phosphoglucomutase (reversible) (EC 5.4.2.2), encoded by ATws_4_5G50410. KEGG R08639; MetaNetX MNXR145962.